Cardiolipin Biosynthesis CL(i-14:0/19:0/19:0/23:0) (PW247407)

Organism: Homo sapiens
Category: Metabolic

Summary:
Cardiolipin (CL) is an important component of the inner mitochondrial membrane where it constitutes about 20% of the total lipid composition. It is essential for the optimal function of numerous enzymes that are involved in mitochondrial energy metabolism (Wikipedia). Cardiolipin biosynthesis occurs mainly in the mitochondria, but there also exists an alternative synthesis route for CDP-diacylglycerol that takes place in the endoplasmic reticulum. This second route may supplement this pathway. All membrane-localized enzymes are coloured dark green in the image. First, dihydroxyacetone phosphate (or glycerone phosphate) from glycolysis is used by the cytosolic enzyme glycerol-3-phosphate dehydrogenase [NAD(+)] to synthesize sn-glycerol 3-phosphate. Second, the mitochondrial outer membrane enzyme glycerol-3-phosphate acyltransferase esterifies an acyl-group to the sn-1 position of sn-glycerol 3-phosphate to form 1-acyl-sn-glycerol 3-phosphate (lysophosphatidic acid or LPA). Third, the enzyme 1-acyl-sn-glycerol-3-phosphate acyltransferase converts LPA into phosphatidic acid (PA or 1,2-diacyl-sn-glycerol 3-phosphate) by esterifying an acyl-group to the sn-2 position of the glycerol backbone. PA is then transferred to the inner mitochondrial membrane to continue cardiolipin synthesis. Fourth, magnesium-dependent phosphatidate cytidylyltransferase catalyzes the conversion of PA into CDP-diacylglycerol. Fifth, CDP-diacylglycerol--glycerol-3-phosphate 3-phosphatidyltransferase synthesizes phosphatidylglycerophosphate (PGP). Sixth, phosphatidylglycerophosphatase and protein-tyrosine phosphatase dephosphorylates PGP to form phosphatidylglycerol (PG). Last, cardiolipin synthase catalyzes the synthesis of cardiolipin by transferring a phosphatidyl group from a second CDP-diacylglycerol to PG. It requires a divalent metal cation cofactor.

Proteins:
Glycerol-3-phosphate dehydrogenase [NAD(+)], cytoplasmic (GPD1, P21695); 1-Acyl-sn-glycerol-3-phosphate acyltransferase epsilon (AGPAT5, Q9NUQ2); Phosphatidate cytidylyltransferase 2 (CDS2, O95674); CDP-diacylglycerol--glycerol-3-phosphate 3-phosphatidyltransferase, mitochondrial (PGS1, Q32NB8); Phosphatidylglycerophosphatase and protein-tyrosine phosphatase 1 (PTPMT1, Q8WUK0); Cardiolipin synthase (CRLS1, Q9UJA2); Glycerol-3-phosphate acyltransferase

Genes in the diagram:
GPAM

Metabolites:
Coenzyme A; Cytidine monophosphate; Cytidine triphosphate; Dihydroxyacetone phosphate; Glycerol 3-phosphate; Hydrogen Ion; Isotetradecanoyl-CoA; LysoPA(i-14:0/0:0); NAD; NADH; Nonadecanoyl-CoA; PG(16:0/16:0); Phosphate; Pyrophosphate; Water

Reactions among these elements:
1. Dihydroxyacetone phosphate + NADH => Glycerol 3-phosphate + NAD; enzyme: Glycerol-3-phosphate dehydrogenase [NAD(+)], cytoplasmic (GPD1)
2. Isotetradecanoyl-CoA + Glycerol 3-phosphate => Coenzyme A + LysoPA(i-14:0/0:0); enzyme: Glycerol-3-phosphate acyltransferase (GPAM)

References:
PMID 16678169, PMID 21173190, PMID 22409430, PMID 16460752